A KEGG organism pathway
Organism: Paenibacillus crassostreae (Prokaryotes > Bacteria > Bacilli > Paenibacillus)
Derived from the reference map by orthology, which does not show that the pathway is active here.
Only part of this genome's gene assignments is listed here.

## Reaction sequence 1
1. ADP => dADP. dADP + Thioredoxin disulfide + H2O <=> Thioredoxin + ADP (R02017, EC 1.17.4.1). Catalysed by ribonucleoside-diphosphate reductase alpha chain: LPB68_10655, LPB68_18700; ribonucleoside-diphosphate reductase beta chain: LPB68_10650.
2. dADP <=> dATP. ATP + dADP <=> ADP + dATP (R01137, EC 2.7.4.6). Catalysed by nucleoside-diphosphate kinase: LPB68_03535.
3. New starting compound: GDP => dGDP. dGDP + Thioredoxin disulfide + H2O <=> GDP + Thioredoxin (R02019, EC 1.17.4.1). Catalysed by ribonucleoside-diphosphate reductase alpha chain: LPB68_10655, LPB68_18700; ribonucleoside-diphosphate reductase beta chain: LPB68_10650.
4. dGDP <=> dGTP. ATP + dGDP <=> ADP + dGTP (R01857, EC 2.7.4.6). Catalysed by nucleoside-diphosphate kinase: LPB68_03535.
5. New starting compound: CDP => dCDP. dCDP + Thioredoxin disulfide + H2O <=> Thioredoxin + CDP (R02024, EC 1.17.4.1). Catalysed by ribonucleoside-diphosphate reductase alpha chain: LPB68_10655, LPB68_18700; ribonucleoside-diphosphate reductase beta chain: LPB68_10650.
6. dCDP <=> dCTP. ATP + dCDP <=> ADP + dCTP (R02326, EC 2.7.4.6). Catalysed by nucleoside-diphosphate kinase: LPB68_03535.
7. New starting compound: UDP <=> dUDP. dUDP + Thioredoxin disulfide + H2O <=> Thioredoxin + UDP (R02018, EC 1.17.4.1). Catalysed by ribonucleoside-diphosphate reductase alpha chain: LPB68_10655, LPB68_18700; ribonucleoside-diphosphate reductase beta chain: LPB68_10650.
8. dUDP <=> dUTP. ATP + dUDP <=> ADP + dUTP (R02331, EC 2.7.4.6). Catalysed by nucleoside-diphosphate kinase: LPB68_03535.

## Reaction sequence 2
1. UDP <=> dUDP. Reaction R02018 (LPB68_10655, LPB68_18700, LPB68_10650), as in step 7 of reaction sequence 1.
2. dUDP <=> dUTP. Reaction R02331 (LPB68_03535), as in step 8 of reaction sequence 1.
3. dUTP => dUMP. dUTP + H2O <=> dUMP + Diphosphate (R02100, EC 3.6.1.23). Catalysed by dUTP diphosphatase: LPB68_20105.
4. dUMP => dTMP. dUMP + 5,10-Methylenetetrahydrofolate <=> Dihydrofolate + dTMP (R02101, EC 2.1.1.45). Catalysed by thymidylate synthase: LPB68_01970.
5. dTMP => dTDP. ATP + dTMP <=> ADP + dTDP (R02094, EC 2.7.4.9). Catalysed by dTMP kinase: LPB68_11865.
6. dTDP <=> dTTP. ATP + dTDP <=> ADP + dTTP (R02093, EC 2.7.4.6). Catalysed by nucleoside-diphosphate kinase: LPB68_03535.

## Reaction sequence 3
1. IMP => Xanthosine 5'-phosphate. IMP + NAD+ + H2O <=> Xanthosine 5'-phosphate + NADH + H+ (R01130, EC 1.1.1.205). Catalysed by IMP dehydrogenase: LPB68_11565.
2. Xanthosine 5'-phosphate => GMP. ATP + Xanthosine 5'-phosphate + Ammonia <=> AMP + Diphosphate + GMP (R01230, EC 6.3.5.2). Catalysed by GMP synthase (glutamine-hydrolysing): LPB68_16095. Alternatively: ATP + Xanthosine 5'-phosphate + L-Glutamine + H2O <=> AMP + Diphosphate + GMP + L-Glutamate (R01231, EC 6.3.5.2). Catalysed by GMP synthase (glutamine-hydrolysing): LPB68_16095.
3. GMP <=> GDP. ATP + GMP <=> ADP + GDP (R00332, EC 2.7.4.8). Catalysed by guanylate kinase: LPB68_04450.
4. GDP <=> GTP. ATP + GDP <=> ADP + GTP (R00330, EC 2.7.4.6). Catalysed by nucleoside-diphosphate kinase: LPB68_03535.

## Reaction sequence 4
1. UMP <=> UDP. ATP + UMP <=> ADP + UDP (R00158, EC 2.7.4.22). Catalysed by uridylate kinase: LPB68_20000.
2. UDP <=> UTP. ATP + UDP <=> ADP + UTP (R00156, EC 2.7.4.6). Catalysed by nucleoside-diphosphate kinase: LPB68_03535.
3. UTP => CTP. ATP + UTP + Ammonia <=> ADP + Orthophosphate + CTP (R00571, EC 6.3.4.2). Catalysed by CTP synthase: LPB68_11415. Alternatively: ATP + UTP + L-Glutamine + H2O <=> ADP + Orthophosphate + CTP + L-Glutamate (R00573, EC 6.3.4.2). Catalysed by CTP synthase: LPB68_11415.
4. CTP <=> CDP. ATP + CDP <=> ADP + CTP (R00570, EC 2.7.4.6). Catalysed by nucleoside-diphosphate kinase: LPB68_03535.

## Reaction sequence 5
1. IMP => N6-(1,2-Dicarboxyethyl)-AMP. GTP + IMP + L-Aspartate <=> GDP + Orthophosphate + N6-(1,2-Dicarboxyethyl)-AMP (R01135, EC 6.3.4.4). Catalysed by adenylosuccinate synthase: LPB68_12125.
2. N6-(1,2-Dicarboxyethyl)-AMP => AMP. N6-(1,2-Dicarboxyethyl)-AMP <=> Fumarate + AMP (R01083, EC 4.3.2.2). Catalysed by adenylosuccinate lyase: LPB68_16165.
3. AMP <=> ADP. ATP + AMP <=> 2 ADP (R00127, EC 2.7.4.3). Catalysed by adenylate kinase: LPB68_14915.
4. ADP <=> ATP. ATP + NDP <=> ADP + Nucleoside triphosphate (R00331, EC 2.7.4.6). Catalysed by nucleoside-diphosphate kinase: LPB68_03535.

## Further reactions
Adenosine => Inosine. Adenosine + H2O <=> Inosine + Ammonia (R01560, EC 3.5.4.4). Catalysed by purine-nucleoside/S-methyl-5'-thioadenosine phosphorylase / adenosine deaminase: LPB68_05165.
Inosine <=> Hypoxanthine. Inosine + Orthophosphate <=> Hypoxanthine + alpha-D-Ribose 1-phosphate (R01863, EC 2.4.2.1). Catalysed by purine-nucleoside phosphorylase: LPB68_03130; purine-nucleoside/S-methyl-5'-thioadenosine phosphorylase / adenosine deaminase: LPB68_05165; purine/pyrimidine-nucleoside phosphorylase: LPB68_08030.
Hypoxanthine => Xanthine. Hypoxanthine + NAD+ + H2O <=> Xanthine + NADH + H+ (R01768, EC 1.17.1.4). Catalysed by xanthine dehydrogenase molybdenum-binding subunit: LPB68_13735; xanthine dehydrogenase FAD-binding subunit: LPB68_13730; xanthine dehydrogenase iron-sulfur-binding subunit: LPB68_13740.
Guanosine <=> Guanine. Guanosine + Orthophosphate <=> Guanine + alpha-D-Ribose 1-phosphate (R02147, EC 2.4.2.1). Catalysed by purine-nucleoside phosphorylase: LPB68_03130; purine-nucleoside/S-methyl-5'-thioadenosine phosphorylase / adenosine deaminase: LPB68_05165; purine/pyrimidine-nucleoside phosphorylase: LPB68_08030.
Adenine <=> AMP. AMP + Diphosphate <=> Adenine + 5-Phospho-alpha-D-ribose 1-diphosphate (R00190, EC 2.4.2.7). Catalysed by adenine phosphoribosyltransferase: LPB68_06300.
Adenine => Hypoxanthine. Adenine + H2O <=> Hypoxanthine + Ammonia (R01244, EC 3.5.4.2). Catalysed by adenine deaminase: LPB68_19200.
Hypoxanthine => IMP. IMP + Diphosphate <=> Hypoxanthine + 5-Phospho-alpha-D-ribose 1-diphosphate (R01132, EC 2.4.2.8). Catalysed by hypoxanthine phosphoribosyltransferase: LPB68_11675.
dGTP => Deoxyguanosine. dGTP + H2O <=> Deoxyguanosine + Triphosphate (R01856, EC 3.1.5.1). Catalysed by dGTPase: LPB68_08870.
Deoxyguanosine <=> Guanine. Deoxyguanosine + Orthophosphate <=> Guanine + 2-Deoxy-D-ribose 1-phosphate (R01969, EC 2.4.2.1). Catalysed by purine-nucleoside phosphorylase: LPB68_03130.
Guanine => GMP. GMP + Diphosphate <=> Guanine + 5-Phospho-alpha-D-ribose 1-diphosphate (R01229, EC 2.4.2.22, 2.4.2.8). Catalysed by hypoxanthine phosphoribosyltransferase: LPB68_11675; xanthine phosphoribosyltransferase: LPB68_09480, LPB68_18625.
dGMP <=> dGDP. ATP + dGMP <=> ADP + dGDP (R02090, EC 2.7.4.8). Catalysed by guanylate kinase: LPB68_04450.
Uracil => UMP. UMP + Diphosphate <=> Uracil + 5-Phospho-alpha-D-ribose 1-diphosphate (R00966, EC 2.4.2.9). Catalysed by uracil phosphoribosyltransferase: LPB68_13920; pyrimidine operon attenuation protein / uracil phosphoribosyltransferase: LPB68_05105.
Uridine => UMP. ATP + Uridine <=> ADP + UMP (R00964, EC 2.7.1.48). Catalysed by uridine kinase: LPB68_10665.
Uridine => UMP. GTP + Uridine <=> GDP + UMP (R00968, EC 2.7.1.48). Catalysed by uridine kinase: LPB68_10665.
Uridine <=> Uracil. Uridine + Orthophosphate <=> Uracil + alpha-D-Ribose 1-phosphate (R01876, EC 2.4.2.2). Catalysed by pyrimidine-nucleoside phosphorylase: deoA (LPB68_03865); purine/pyrimidine-nucleoside phosphorylase: LPB68_08030.
Cytidine => CMP. ATP + Cytidine <=> ADP + CMP (R00513, EC 2.7.1.48). Catalysed by uridine kinase: LPB68_10665.
CMP <=> CDP. ATP + CMP <=> ADP + CDP (R00512, EC 2.7.4.25). Catalysed by CMP/dCMP kinase: LPB68_03655.
Cytidine => CMP. GTP + Cytidine <=> GDP + CMP (R00517, EC 2.7.1.48). Catalysed by uridine kinase: LPB68_10665.
Cytidine => Uridine. Cytidine + H2O <=> Uridine + Ammonia (R01878, EC 3.5.4.5). Catalysed by cytidine deaminase: LPB68_05465.
Cytidine <=> Cytosine. Cytidine + Orthophosphate <=> Cytosine + alpha-D-Ribose 1-phosphate (R02296, EC 2.4.2.2). Catalysed by pyrimidine-nucleoside phosphorylase: deoA; purine/pyrimidine-nucleoside phosphorylase: LPB68_08030.
dCMP => dUMP. dCMP + H2O <=> dUMP + Ammonia (R01663, EC 3.5.4.12). Catalysed by dCMP deaminase: LPB68_05680.
dUMP => dUDP. ATP + dUMP <=> ADP + dUDP (R02098, EC 2.7.4.9). Catalysed by dTMP kinase: LPB68_11865.
Deoxyuridine => dUMP. ATP + Deoxyuridine <=> ADP + dUMP (R02099, EC 2.7.1.21). Catalysed by thymidine kinase: LPB68_03950.
dCMP <=> dCDP. ATP + dCMP <=> ADP + dCDP (R01665, EC 2.7.4.25). Catalysed by CMP/dCMP kinase: LPB68_03655.
Deoxycytidine => Deoxyuridine. Deoxycytidine + H2O <=> Deoxyuridine + Ammonia (R02485, EC 3.5.4.5). Catalysed by cytidine deaminase: LPB68_05465.
Thymidine => dTMP. ATP + Thymidine <=> ADP + dTMP (R01567, EC 2.7.1.21). Catalysed by thymidine kinase: LPB68_03950.
Thymidine <=> Thymine. Thymidine + Orthophosphate <=> Thymine + 2-Deoxy-D-ribose 1-phosphate (R01570, EC 2.4.2.2). Catalysed by pyrimidine-nucleoside phosphorylase: deoA; purine/pyrimidine-nucleoside phosphorylase: LPB68_08030.
dTTP => dTMP. dTTP + H2O <=> dTMP + Diphosphate (R11323, EC 3.6.1.-). Catalysed by nucleoside triphosphate pyrophosphatase: LPB68_06555.
Adenosine <=> Adenine. Adenosine + Orthophosphate <=> Adenine + alpha-D-Ribose 1-phosphate (R01561, EC 2.4.2.1). Catalysed by purine-nucleoside phosphorylase: LPB68_03130; purine-nucleoside/S-methyl-5'-thioadenosine phosphorylase / adenosine deaminase: LPB68_05165; purine/pyrimidine-nucleoside phosphorylase: LPB68_08030.
Xanthine => Xanthosine 5'-phosphate. Xanthosine 5'-phosphate + Diphosphate <=> Xanthine + 5-Phospho-alpha-D-ribose 1-diphosphate (R02142, EC 2.4.2.22, 2.4.2.8). Catalysed by hypoxanthine phosphoribosyltransferase: LPB68_11675; xanthine phosphoribosyltransferase: LPB68_09480, LPB68_18625.
Xanthosine <=> Xanthine. Xanthosine + Orthophosphate <=> Xanthine + alpha-D-Ribose 1-phosphate (R02297, EC 2.4.2.1). Catalysed by purine-nucleoside phosphorylase: LPB68_03130; purine/pyrimidine-nucleoside phosphorylase: LPB68_08030.
ATP => dATP. ATP + Formate <=> dATP + CO2 + H2O (R11634, EC 1.1.98.6). Catalysed by ribonucleoside-triphosphate reductase (formate): LPB68_09665.
GTP => dGTP. GTP + Formate <=> dGTP + CO2 + H2O (R11633, EC 1.1.98.6). Catalysed by ribonucleoside-triphosphate reductase (formate): LPB68_09665.
UTP => UMP. UTP + H2O <=> UMP + Diphosphate (R00662, EC 3.6.1.-). Catalysed by nucleoside triphosphate pyrophosphatase: LPB68_06555.
UTP => dUTP. UTP + Formate <=> dUTP + CO2 + H2O (R11635, EC 1.1.98.6). Catalysed by ribonucleoside-triphosphate reductase (formate): LPB68_09665.
CTP => CMP. CTP + H2O <=> CMP + Diphosphate (R00515, EC 3.6.1.-). Catalysed by nucleoside triphosphate pyrophosphatase: LPB68_06555.
CTP => dCTP. CTP + Formate <=> dCTP + CO2 + H2O (R11636, EC 1.1.98.6). Catalysed by ribonucleoside-triphosphate reductase (formate): LPB68_09665.
XTP => Xanthosine 5'-phosphate. XTP + H2O <=> Xanthosine 5'-phosphate + Diphosphate (R02720, EC 3.6.1.66). Catalysed by XTP/dITP diphosphohydrolase: LPB68_06735.
dIDP <=> dITP. ATP + dIDP <=> ADP + dITP (R03530, EC 2.7.4.6). Catalysed by nucleoside-diphosphate kinase: LPB68_03535.
dITP => 2'-Deoxyinosine 5'-phosphate. dITP + H2O <=> 2'-Deoxyinosine 5'-phosphate + Diphosphate (R03531, EC 3.6.1.66). Catalysed by XTP/dITP diphosphohydrolase: LPB68_06735.
Deoxyinosine <=> Hypoxanthine. Deoxyinosine + Orthophosphate <=> Hypoxanthine + 2-Deoxy-D-ribose 1-phosphate (R02748, EC 2.4.2.1). Catalysed by purine-nucleoside phosphorylase: LPB68_03130.
IDP <=> ITP. ATP + IDP <=> ADP + ITP (R00722, EC 2.7.4.6). Catalysed by nucleoside-diphosphate kinase: LPB68_03535.
dAMP <=> dADP. ATP + dAMP <=> ADP + dADP (R01547, EC 2.7.4.3). Catalysed by adenylate kinase: LPB68_14915.
Deoxyadenosine <=> Adenine. Deoxyadenosine + Orthophosphate <=> Adenine + 2-Deoxy-D-ribose 1-phosphate (R02557, EC 2.4.2.1). Catalysed by purine-nucleoside phosphorylase: LPB68_03130.

Name of this pathway: Nucleotide metabolism - Paenibacillus crassostreae
KEGG pathway pcx01232
Class: Pathway map

## Modules complete in this genome
Adenine ribonucleotide biosynthesis, IMP => ADP,ATP (M00049)
Guanine ribonucleotide biosynthesis, IMP => GDP,GTP (M00050)
Pyrimidine ribonucleotide biosynthesis, UMP => UDP/UTP,CDP/CTP (M00052)
Deoxyribonucleotide biosynthesis, ADP/GDP/CDP/UDP => dATP/dGTP/dCTP/dUTP (M00053)
Pyrimidine deoxyribonucleotide biosynthesis, UDP => dTTP (M00938)
